One subsystem of Nitrosococcus_oceani_ATCC_19707_SEED_model (yw595/SEED), a genome-scale metabolic model of Nitrosococcus oceani ATCC 19707: 11 reactions and 11 genes.

- H2O + ADPribose -> AMP + ribose-5-phosphate in the cytosol. ADPribose ribophosphohydrolase (EC 3.6.1.13), encoded by (peg.2133) or (peg.2507).
- O2 + L-Aspartate -> H2O2 + H+ + Iminoaspartate in the cytosol. L-aspartate oxidase (EC 1.4.3.16), encoded by peg.1998.
- Glycerone-phosphate + Iminoaspartate -> 2 H2O + Phosphate + H+ + Quinolinate in the cytosol. quinolinate synthase (EC 2.5.1.72), encoded by peg.1173.
- 2 H+ + PRPP + Quinolinate -> CO2 + PPi + Nicotinate ribonucleotide in the cytosol. Nicotinate-nucleotide:pyrophosphate phosphoribosyltransferase (EC 2.4.2.19), encoded by peg.919.
- PPi + Nicotinate ribonucleotide <-> H+ + PRPP + Niacin in the cytosol. Nicotinate D-ribonucleotide:pyrophosphate phosphoribosyltransferase (EC 2.4.2.11), encoded by peg.56.
- ATP + Nicotinate ribonucleotide <-> PPi + Deamido-NAD in the cytosol. ATP:nicotinamide-nucleotide adenylyltransferase (EC 2.7.7.18), encoded by peg.2525.
- ATP + NH3 + Deamido-NAD -> NAD + PPi + AMP in the cytosol. Deamino-NAD+:ammonia ligase (AMP-forming) (EC 6.3.1.5, 6.3.5.1), encoded by peg.2661.
- H2O + ATP + L-Glutamine + Deamido-NAD -> NAD + PPi + AMP + L-Glutamate in the cytosol. Deamido-NAD+:L-glutamine amido-ligase (AMP-forming) (EC 6.3.5.1), encoded by peg.2661.
- ATP + NAD <-> NADP + ADP in the cytosol. ATP:NAD+ 2'-phosphotransferase (EC 2.7.1.23), encoded by peg.507.
- H2O + Nicotinamide -> NH3 + Niacin in the cytosol. Nicotinamide amidohydrolase (EC 3.5.1.19, 3.5.1.4), encoded by peg.937.
- O2 + L-Tryptophan -> N-Formylkynurenine in the cytosol. L-tryptophan:oxygen 2,3-oxidoreductase (decyclizing) (EC 1.13.11.11), encoded by peg.2735.

Genes: peg.56, peg.2133, peg.2507, peg.1173, peg.919, peg.2661, peg.1998, peg.507, peg.2525, peg.937, peg.2735

Subsystem: NAD and NADP cofactor biosynthesis global